AGORA2 Ureaplasma urealyticum serovar 4 str ATCC 27816: Miscellaneous
Organism: Ureaplasma urealyticum serovar 4 str ATCC 27816
5 reactions and 4 genes.

- Carbon dioxide + Water <-> proton + Bicarbonate in the cytosol. Carboxylic Acid Dissociation (EC 4.2.1.1), encoded by WP_004026470.1.
- tRNA-Containing-N7-Methylguanine + S-Adenosyl-L-homocysteine + proton <-> tRNA-Guanine + S-Adenosyl-L-methionine in the cytosol. S-Adenosyl-L-Methionine:tRNA Guanine N7-Methyltransferase; (EC 2.1.1.33), encoded by WP_004025576.1.
- Nicotinamide adenine dinucleotide + Peptide diphthamide <-> proton + Nicotinamide + Peptide N-(ADP-D-ribosyl)diphthamide in the cytosol. NAD+:peptide-diphthamide N-(ADP-D-ribosyl)transferase, encoded by WP_004025924.1.
- D-tagatofuranose 6-phosphate(2-) + CTP <-> D-tagatofuranose 1,6-bisphosphate(4-) + CDP + proton in the cytosol. CTP:D-Tagatose 6-Phosphate 1-Phosphotransferase, encoded by UUR4_RS00650.
- D-tagatofuranose 6-phosphate(2-) + ITP(3-) <-> D-tagatofuranose 1,6-bisphosphate(4-) + proton + IDP(3-) in the cytosol. ITP:D-Tagatose 6-Phosphate 1-Phosphotransferase, encoded by UUR4_RS00650.

Genes: WP_004026470.1, WP_004025576.1, WP_004025924.1, UUR4_RS00650